1491.662 (emmamglass/PATHGENN): Lipopolysaccharide biosynthesis
Organism: Clostridium botulinum
4 reactions and 5 genes.
The model file names no subsystems; reactions are grouped by the subsystem or pathway that their identifiers have in BiGG, VMH, KEGG or MetaCyc, so a group may be only a fragment of its pathway.
Identifiers like btrh:F543_17070 are KEGG genes, often of other species, which seem to stand in for this genome's matching genes.

reaction | equation | compartment | EC | gene rule | PMID
rxn06848_c: Endotoxin Synthesis (myristoyl transferase) | kdo2-lipid a + ACP ⇌ Lauroyl-KDO2-lipid IV(A) + Myristoyl-ACP | cytosol | 2.3.1.- | btrh:F543_17070 | -
rxn31098_c: LpxC deacetylase | UDP-3-O-(beta-hydroxymyristoyl)-N-acetylglucosamine + H2O ⇌ UDP-3-O-(beta-hydroxymyristoyl)-D-glucosamine + Acetate | cytosol | 3.5.1.108 | bpo:BP951000_0642 or bhd:BHYOB78_09730 | -
rxn06723_c: (3R)-3-Hydroxymyristoyl-[Acyl-Carrier Protein]:Udp-3-O-[(3R)-3-Hydroxymyristoyl]-Alpha-D-Glucosamine N-Acetyltransferase | UDP-2,3-bis(3-hydroxytetradecanoyl)glucosamine + ACP ⇌ UDP-3-O-(beta-hydroxymyristoyl)-D-glucosamine + HMA | cytosol | 2.3.1.191 | dmi:Desmer_4337 | -
rxn21639_c: Atp:(Kdo)-Lipid Iva 3-Deoxy-Alpha-D-Manno-Oct-2-Ulopyranose 4-Phosphotransferase | KDO-lipid IV(A) + ATP ⇌ 4-O-Phospho-alpha-Kdo-(2->6)-lipid IVA + ADP + H+ | cytosol | 2.7.1.166 | aio:EXH44_01685 | -